One subsystem of Path2Models BMID000000140728, a genome-scale metabolic model of Shewanella sp. (strain W3-18-1): 58 reactions and 84 genes.
The model assigns no subsystems; reactions are grouped by the KEGG pathway of their KEGG reaction, so a group may be only a fragment of its pathway. Arrows are two-way because the pipeline did not curate directions.

1. L-Glutamate:ammonia ligase (ADP-forming), EC 6.3.1.2
   H(+) + L-glutamine zwitterion + ADP + phosphate <=> NH4(+) + ATP + L-glutamate  (intracellular)
   Genes: Sputw3181_0266 or Sputw3181_3071 or Sputw3181_1314 or MetaCyc_GCOY_277_MONOMER or MetaCyc_GCOY_3170_MONOMER

2. L-glutamate:NAD+ oxidoreductase (deaminating), EC 1.4.1.2, 1.4.1.3, 1.4.1.4
   H2O + NAD(+) + L-glutamate <=> H(+) + NADH(2-) + NH4(+) + 2-oxoglutarate  (intracellular)
   Genes: Sputw3181_1814 or Sputw3181_1967 or Sputw3181_3028 or Sputw3181_3029 or MetaCyc_GCOY_1877_MONOMER

3. N2-Acetyl-L-ornithine:2-oxoglutarate aminotransferase, EC 2.6.1.11
   2-oxoglutarate + N(2)-acetyl-L-ornithine zwitterion <=> 2-acetamido-5-oxopentanoate + L-glutamate  (intracellular)
   Genes: Sputw3181_3529 or MetaCyc_GCOY_3634_MONOMER

4. N-acetyl-L-glutamate-5-semialdehyde:NADP+ 5-oxidoreductase (phosphrylating), EC 1.2.1.38
   H(+) + N-acetyl-L-gamma-glutamyl phosphate(3-) + NADPH <=> 2-acetamido-5-oxopentanoate + NADP(+) + phosphate  (intracellular)
   Genes: Sputw3181_3860 or MetaCyc_GCOY_3976_MONOMER

5. (S)-1-pyrroline-5-carboxylate:NADP+ oxidoreductase, EC 1.5.1.12
   2 H2O + (S)-1-pyrroline-5-carboxylate + NADP(+) <=> H(+) + NADPH + L-glutamate  (intracellular)
   Genes: Sputw3181_0845 or MetaCyc_GCOY_865_MONOMER

6. L-Glutamine amidohydrolase, EC 1.4.1.13, 1.4.7.1, 3.5.1.2, 3.5.1.38, 4.3.3.6, 6.3.5.4, 6.3.5.5
   H2O + L-glutamine zwitterion <=> NH4(+) + L-glutamate  (intracellular)
   Genes: Sputw3181_1314 or Sputw3181_0266 or Sputw3181_3071 or MetaCyc_GCOY_728_MONOMER or MetaCyc_GCOY_808_MONOMER or MetaCyc_GCOY_2387_MONOMER or MetaCyc_GCOY_2524_MONOMER or MetaCyc_GCOY_1022_MONOMER or MetaCyc_GCOY_1023_MONOMER or MetaCyc_GCOY_1357_MONOMER or MetaCyc_GCOY_3126_MONOMER or MetaCyc_GCOY_3127_MONOMER

7. (S)-1-pyrroline-5-carboxylate:NAD+ oxidoreductase, EC 1.5.1.-, 1.5.1.12
   2 H2O + (S)-1-pyrroline-5-carboxylate + NAD(+) <=> H(+) + NADH(2-) + L-glutamate  (intracellular)
   Genes: Sputw3181_0845

8. acetyl-CoA:L-glutamate N-acetyltransferase, EC 2.1.4.1, 2.3.1.1
   H(+) + CoA + N-acetyl-L-glutamate(2-) <=> acetyl-CoA(4-) + L-glutamate  (intracellular)
   Genes: Sputw3181_0368 or MetaCyc_GCOY_379_MONOMER

9. acetyl-CoA:putrescine N-acetyltransferase, EC 2.3.1.57
   H(+) + N-acetylputrescinium + CoA <=> putrescine + acetyl-CoA(4-)  (intracellular)
   Genes: Sputw3181_1842

10. S-adenosylmethioninamine:putrescine 3-aminopropyltransferase, EC 2.5.1.16
   H(+) + spermidine(3+) + 5'-S-methyl-5'-thioadenosine <=> putrescine + S-adenosylmethioninaminium  (intracellular)
   Genes: Sputw3181_0855 or MetaCyc_GCOY_875_MONOMER

11. S-adenosyl-L-methionine carboxy-lyase [(5-deoxy-5-adenosyl)(3-aminopropyl)methylsulfonium-forming], EC 4.1.1.50
   H(+) + S-adenosyl-L-methionine <=> CO(2) + S-adenosylmethioninaminium  (intracellular)
   Genes: Sputw3181_2378 or MetaCyc_GCOY_2456_MONOMER

12. S-adenosylmethioninamine:spermidine 3-aminopropyltransferase, EC 2.5.1.16, 2.5.1.22
   H(+) + 5'-S-methyl-5'-thioadenosine + spermine(4+) <=> spermidine(3+) + S-adenosylmethioninaminium  (intracellular)
   Genes: Sputw3181_0855 or MetaCyc_GCOY_3378_MONOMER

13. L-arginine carboxy-lyase (agmatine-forming), EC 4.1.1.19
   H(+) + L-argininium(1+) <=> CO(2) + agmatinium(2+)  (intracellular)
   Genes: Sputw3181_2379 or MetaCyc_GCOY_2457_MONOMER

14. Agmatine iminohydrolase, EC 3.5.3.12
   H2O + agmatinium(2+) <=> N-carbamoylputrescinium(1+) + NH4(+)  (intracellular)
   Genes: Sputw3181_1252 or MetaCyc_GCOY_1283_MONOMER

15. N-Carbamoylputrescine amidohydrolase, EC 3.5.1.53
   2 H(+) + N-carbamoylputrescinium(1+) + H2O <=> putrescine + CO(2) + NH4(+)  (intracellular)

16. N2-succinyl-L-arginine iminohydrolase (decarboxylating), EC 2.6.1.69, 3.5.3.23
   2 H(+) + N(2)-(3-carboxylatopropionyl)-L-arginine(1-) + 2 H2O <=> N(2)-succinyl-L-ornithinate(1-) + CO(2) + 2 NH4(+)  (intracellular)
   Genes: Sputw3181_1757 or MetaCyc_GCOY_1820_MONOMER

17. L-ornithine carboxy-lyase (putrescine-forming), EC 4.1.1.17
   H(+) + L-ornithinium(1+) <=> putrescine + CO(2)  (intracellular)
   Genes: Sputw3181_3821 or MetaCyc_GCOY_3936_MONOMER

18. ATP:carbamate phosphotransferase, EC 2.7.2.2
   2 H(+) + carbamoyl phosphate(2-) + ADP <=> CO(2) + NH4(+) + ATP  (intracellular)

19. L-Proline,2-oxoglutarate:oxygen oxidoreductase (4-hydroxylating), EC 1.14.11.-, 1.14.11.2, 1.14.11.29
   CO(2) + succinate(2-) + trans-4-hydroxy-L-proline zwitterion <=> L-proline + 2-oxoglutarate + dioxygen  (intracellular)
   Genes: MetaCyc_GCOY_243_MONOMER or MetaCyc_GCOY_1814_MONOMER or MetaCyc_GCOY_2497_MONOMER

20. L-erythro-4-hydroxyglutamate:2-oxoglutarate aminotransferase, EC 2.6.1.1, 2.6.1.23
   2-oxoglutarate + 4-hydroxy-L-glutamate(1-) <=> L-glutamate + D-4-hydroxy-2-oxoglutarate  (intracellular)
   Genes: Sputw3181_1967

21. D-4-Hydroxy-2-oxoglutarate glyoxylate-lyase, EC 4.1.1.3, 4.1.2.14, 4.1.3.16
   pyruvate + glyoxylate <=> D-4-hydroxy-2-oxoglutarate  (intracellular)
   Genes: Sputw3181_3134 or Sputw3181_3135 or Sputw3181_3136 or Sputw3181_2139

22. D-Aspartate:2-oxoglutarate aminotransferase, EC 2.6.1.21
   4-hydroxy-L-glutamate(1-) + oxaloacetate <=> D-4-hydroxy-2-oxoglutarate + D-aspartate(1-)  (intracellular)
   Genes: Sputw3181_1967

23. N-succinyl-L-glutamate amidohydrolase, EC 3.5.1.96
   succinate(2-) + L-glutamate <=> N-(3-carboxylatopropanoyl)-L-glutamate(3-) + H2O  (intracellular)
   Genes: Sputw3181_2124 or MetaCyc_GCOY_2192_MONOMER or MetaCyc_GCOY_2888_MONOMER

24. N-succinyl-L-glutamate 5-semialdehyde:NAD+ oxidoreductase, EC 1.2.1.71
   2 H(+) + NADH(2-) + N-(3-carboxylatopropanoyl)-L-glutamate(3-) <=> N-succinyl-L-glutamic 5-semialdehyde(2-) + H2O + NAD(+)  (intracellular)
   Genes: Sputw3181_3527 or MetaCyc_GCOY_434_MONOMER or MetaCyc_GCOY_985_MONOMER or MetaCyc_GCOY_1016_MONOMER or MetaCyc_GCOY_3632_MONOMER

25. L-Proline:NAD+ 5-oxidoreductase, EC 1.5.1.2, 1.5.99.8
   H(+) + H(+) + NADH(2-) + (S)-1-pyrroline-5-carboxylate <=> L-proline + NAD(+)  (intracellular)
   Genes: Sputw3181_1323 or Sputw3181_0845

26. trans-4-Hydroxy-L-proline:NAD+ 5-oxidoreductase, EC 1.5.1.12, 1.5.1.2
   H(+) + H(+) + NADH(2-) + 1-pyrroline-3-hydroxy-5-carboxylate <=> NAD(+) + trans-4-hydroxy-L-proline zwitterion  (intracellular)
   Genes: Sputw3181_1323

27. trans-4-Hydroxy-L-proline:NADP+ 5-oxidoreductase, EC 1.5.1.12, 1.5.1.2
   H(+) + H(+) + NADPH + 1-pyrroline-3-hydroxy-5-carboxylate <=> NADP(+) + trans-4-hydroxy-L-proline zwitterion  (intracellular)
   Genes: Sputw3181_1323

28. trans-4-Hydroxy-L-proline:(acceptor) oxidoreductase, EC 1.5.-.-, 1.5.1.12, 1.5.99.8
   H(+) + FADH2 + 1-pyrroline-3-hydroxy-5-carboxylate <=> trans-4-hydroxy-L-proline zwitterion + FAD  (intracellular)
   Genes: Sputw3181_1323

29. L-Proline:NADP+ 5-oxidoreductase, EC 1.5.1.2
   2 H(+) + (S)-1-pyrroline-5-carboxylate + NADPH <=> L-proline + NADP(+)  (intracellular)
   Genes: Sputw3181_1323 or Sputw3181_0845 or MetaCyc_GCOY_1366_MONOMER

30. L-1-Pyrroline-3-hydroxy-5-carboxylate:NADP+ oxidoreductase, EC 1.5.1.12
   2 H2O + NADP(+) + 1-pyrroline-3-hydroxy-5-carboxylate <=> H(+) + 4-hydroxy-L-glutamate(1-) + NADPH  (intracellular)
   Genes: Sputw3181_0845

31. L-1-Pyrroline-3-hydroxy-5-carboxylate:NAD+ oxidoreductase, EC 1.5.1.-, 1.5.1.12
   2 H2O + NAD(+) + 1-pyrroline-3-hydroxy-5-carboxylate <=> H(+) + NADH(2-) + 4-hydroxy-L-glutamate(1-)  (intracellular)
   Genes: Sputw3181_0845 or MetaCyc_GCOY_865_MONOMER

32. L-erythro-4-Hydroxyglutamate:NAD+ oxidoreductase, EC 1.5.1.12, 1.5.99.8
   H2O + L-4-hydroxyglutamate semialdehyde + NAD(+) <=> 2 H(+) + NADH(2-) + 4-hydroxy-L-glutamate(1-)  (intracellular)
   Genes: Sputw3181_0845

33. L-Glutamate 5-semialdehyde:NAD+ oxidoreductase, EC 1.5.1.12
   H2O + L-glutamic 5-semialdehyde zwitterion + NAD(+) <=> 2 H(+) + NADH(2-) + L-glutamate  (intracellular)
   Genes: Sputw3181_0845

34. ATP:L-glutamate 5-phosphotransferase, EC 2.7.2.11
   ATP + L-glutamate <=> L-gamma-glutamyl phosphate(2-) + ADP  (intracellular)
   Genes: Sputw3181_0971 or Sputw3181_3995 or MetaCyc_GCOY_991_MONOMER or MetaCyc_GCOY_4114_MONOMER

35. L-glutamate-5-semialdehyde:NADP+ 5-oxidoreductase (phosphorylating), EC 1.2.1.41
   H(+) + L-gamma-glutamyl phosphate(2-) + NADPH <=> L-glutamic 5-semialdehyde zwitterion + NADP(+) + phosphate  (intracellular)
   Genes: Sputw3181_0972 or Sputw3181_3996 or MetaCyc_GCOY_992_MONOMER or MetaCyc_GCOY_4115_MONOMER

36. R03314
   H(+) + H2O + (S)-1-pyrroline-5-carboxylate <=> L-glutamic 5-semialdehyde zwitterion  (intracellular)

37. R07418, EC 1.2.1.-
   2 H(+) + 4-(L-gamma-glutamylamino)butanoate + NADPH <=> gamma-glutamyl-gamma-aminobutyraldehyde + H2O + NADP(+)  (intracellular)
   Genes: Sputw3181_3079

38. R07415, EC 1.4.3.-
   gamma-L-glutamylputrescinium(1+) + H2O + dioxygen <=> gamma-glutamyl-gamma-aminobutyraldehyde + NH4(+) + hydrogen peroxide  (intracellular)
   Genes: Sputw3181_3066

39. R07417, EC 1.2.1.-
   H(+) + H(+) + NADH(2-) + 4-(L-gamma-glutamylamino)butanoate <=> gamma-glutamyl-gamma-aminobutyraldehyde + H2O + NAD(+)  (intracellular)
   Genes: Sputw3181_3079

40. 4-aminobutanal:NAD+ 1-oxidoreductase, EC 1.2.1.-, 1.2.1.19, 1.2.1.3
   H2O + 4-ammoniobutanal + NAD(+) <=> 2 H(+) + NADH(2-) + 4-aminobutanoate  (intracellular)
   Genes: Sputw3181_0214

41. 4-Aminobutyraldehyde:NAD+ oxidoreductase, EC 1.2.1.3
   H2O + 4-ammoniobutanal + NADP(+) <=> 2 H(+) + 4-aminobutanoate + NADPH  (intracellular)
   Genes: Sputw3181_0214

42. N4-Acetylaminobutanal:NAD+ oxidoreductase, EC 1.2.1.3
   2 H(+) + NADH(2-) + 4-acetamidobutanoate <=> 4-acetamidobutanal + H2O + NAD(+)  (intracellular)
   Genes: Sputw3181_0214 or MetaCyc_GCOY_434_MONOMER or MetaCyc_GCOY_985_MONOMER or MetaCyc_GCOY_1016_MONOMER or MetaCyc_GCOY_225_MONOMER or MetaCyc_GCOY_3178_MONOMER

43. 4-Guanidinobutanamide amidohydrolase, EC 3.5.1.4
   H2O + 4-guanidiniumylbutanamide(1+) <=> 4-guanidinobutanoic acid zwitterion + NH4(+)  (intracellular)
   Genes: Sputw3181_1251 or MetaCyc_GCOY_1282_MONOMER

44. Creatinine iminohydrolase, EC 3.5.4.1, 3.5.4.21
   H(+) + creatinine + H2O <=> NH4(+) + N-methylhydantoin  (intracellular)
   Genes: Sputw3181_2960

45. L-Glutamate:NADP+ oxidoreductase (deaminating), EC 1.4.1.13, 1.4.1.2, 1.4.1.3, 1.4.1.4
   H2O + NADP(+) + L-glutamate <=> H(+) + NH4(+) + 2-oxoglutarate + NADPH  (intracellular)
   Genes: Sputw3181_1814 or Sputw3181_1967 or Sputw3181_3028 or Sputw3181_3029 or MetaCyc_GCOY_3126_MONOMER or MetaCyc_GCOY_3127_MONOMER

46. N2-succinyl-L-ornithine:2-oxoglutarate 5-aminotransferase, EC 2.6.1.81
   N(2)-succinyl-L-ornithinate(1-) + 2-oxoglutarate <=> N-succinyl-L-glutamic 5-semialdehyde(2-) + L-glutamate  (intracellular)
   Genes: MetaCyc_GCOY_3634_MONOMER

47. N2-Acetyl-L-ornithine:L-glutamate N-acetyltransferase, EC 2.3.1.35
   L-ornithinium(1+) + N-acetyl-L-glutamate(2-) <=> N(2)-acetyl-L-ornithine zwitterion + L-glutamate  (intracellular)

48. Carbon-dioxide:ammonia ligase (ADP-forming,carbamate-phosphorylating), EC 6.3.4.16
   3 H(+) + carbamoyl phosphate(2-) + 2 ADP + phosphate <=> CO(2) + NH4(+) + H2O + 2 ATP  (intracellular)
   Genes: MetaCyc_GCOY_808_MONOMER or MetaCyc_GCOY_2387_MONOMER

49. L-ornithine ammonia-lyase (cyclizing; L-proline-forming), EC 4.3.1.12
   L-ornithinium(1+) <=> L-proline + NH4(+)  (intracellular)

50. L-proline:(acceptor) oxidoreductase, EC 1.5.99.8
   H(+) + AH2 + (S)-1-pyrroline-5-carboxylate <=> L-proline + an oxidized electron acceptor  (intracellular)
   Genes: Sputw3181_0845 or Sputw3181_1323

51. N-Acetylputrescine acetylhydrolase, EC 3.5.1.62
   putrescine + acetate <=> N-acetylputrescinium + H2O  (intracellular)
   Genes: Sputw3181_1842

52. Agmatine amidinohydrolase, EC 3.5.3.11
   H2O + agmatinium(2+) <=> urea + putrescine  (intracellular)
   Genes: MetaCyc_GCOY_3767_MONOMER

53. L-Arginine amidinohydrolase, EC 3.5.3.1
   H2O + L-argininium(1+) <=> L-ornithinium(1+) + urea  (intracellular)
   Genes: MetaCyc_GCOY_3767_MONOMER

54. Carbamoyl-phosphate:L-ornithine carbamoyltransferase, EC 2.1.3.3
   H(+) + L-citrulline zwitterion + phosphate <=> L-ornithinium(1+) + carbamoyl phosphate(2-)  (intracellular)
   Genes: Sputw3181_3858 or MetaCyc_GCOY_3974_MONOMER

55. ATP:N-acetyl-L-glutamate 5-phosphotransferase, EC 2.7.2.8
   ATP + N-acetyl-L-glutamate(2-) <=> N-acetyl-L-gamma-glutamyl phosphate(3-) + ADP  (intracellular)
   Genes: Sputw3181_3859 or MetaCyc_GCOY_3975_MONOMER

56. succinyl-CoA:L-arginine N2-succinyltransferase, EC 2.3.1.109
   H(+) + CoA + N(2)-(3-carboxylatopropionyl)-L-arginine(1-) <=> L-argininium(1+) + succinyl-CoA(5-)  (intracellular)
   Genes: Sputw3181_3528

57. 2-(Nomega-L-arginino)succinate arginine-lyase (fumarate-forming), EC 4.3.2.1
   L-argininium(1+) + fumarate(2-) <=> (N(omega)-L-arginino)succinate(1-)  (intracellular)
   Genes: Sputw3181_3856 or MetaCyc_GCOY_3972_MONOMER

58. L-Citrulline:L-aspartate ligase (AMP-forming), EC 6.3.4.5
   H(+) + diphosphate(3-) + AMP + (N(omega)-L-arginino)succinate(1-) <=> L-citrulline zwitterion + ATP + L-aspartate(1-)  (intracellular)
   Genes: Sputw3181_3857 or MetaCyc_GCOY_3973_MONOMER

Subsystem: Arginine and proline metabolism